One subsystem of CG (cumbof/muODE), a genome-scale metabolic model of an organism or community that the file does not name: 33 reactions and 1 gene.

- ATP + CoA + Butyrate -> PPi + H+ + AMP + Butyryl-CoA in the cytosol. Butanoate:CoA ligase (AMP-forming) (EC 6.2.1.2, 6.2.1.3), encoded by CP102272_1_292.
- ATP + CoA + Palmitate -> PPi + H+ + AMP + Palmitoyl-CoA in the cytosol. Palmitate:CoA ligase (AMP-forming) (EC 6.2.1.2, 6.2.1.3), encoded by CP102272_1_292.
- ATP + CoA + fa1 -> PPi + AMP + fa1coa in the cytosol. FACOAL140(ISO) (EC 6.2.1.2, 6.2.1.3), encoded by CP102272_1_292.
- ATP + CoA + fa4 -> PPi + AMP + fa4coa in the cytosol. FACOAL150(anteiso) (EC 6.2.1.2, 6.2.1.3), encoded by CP102272_1_292.
- ATP + CoA + fa3 -> PPi + AMP + fa3coa in the cytosol. FACOAL150(ISO) (EC 6.2.1.2, 6.2.1.3), encoded by CP102272_1_292.
- ATP + CoA + fa6 -> PPi + AMP + fa6coa in the cytosol. FACOAL160(ISO) (EC 6.2.1.2, 6.2.1.3), encoded by CP102272_1_292.
- ATP + CoA + fa12 -> PPi + AMP + fa12coa in the cytosol. FACOAL170(anteiso) (EC 6.2.1.2, 6.2.1.3), encoded by CP102272_1_292.
- ATP + CoA + fa11 -> PPi + AMP + fa11coa in the cytosol. FACOAL170(ISO) (EC 6.2.1.2, 6.2.1.3), encoded by CP102272_1_292.
- ATP + CoA + Myristic acid -> PPi + H+ + AMP + Myristoyl-CoA in the cytosol. acyl-coenzyme A ligase (EC 6.2.1.2, 6.2.1.3), encoded by CP102272_1_292.
- ATP [cytosol] + CoA [cytosol] + H+ [extracellular space] + Decanoate [extracellular space] -> PPi [cytosol] + 2 H+ [cytosol] + AMP [cytosol] + Decanoyl-CoA [cytosol]. fatty-acid-CoA ligase (decanoate transport via vectoral Co-A coupling) (EC 6.2.1.2, 6.2.1.3), encoded by CP102272_1_292.
- ATP [cytosol] + CoA [cytosol] + H+ [extracellular space] + ddca [extracellular space] -> PPi [cytosol] + 2 H+ [cytosol] + AMP [cytosol] + Lauroyl-CoA [cytosol]. fatty-acid-CoA ligase (dodecanoate transport via vectoral Co-A coupling) (EC 6.2.1.2, 6.2.1.3), encoded by CP102272_1_292.
- ATP [cytosol] + CoA [cytosol] + H+ [extracellular space] + Myristic acid [extracellular space] -> PPi [cytosol] + 2 H+ [cytosol] + AMP [cytosol] + Myristoyl-CoA [cytosol]. fatty-acid-CoA ligase (tetradecanoate transport via vectoral Co-A coupling) (EC 6.2.1.2, 6.2.1.3), encoded by CP102272_1_292.
- ATP [cytosol] + CoA [cytosol] + H+ [extracellular space] + tetradecenoate [extracellular space] -> PPi [cytosol] + H+ [cytosol] + AMP [cytosol] + Tetradecenoyl-CoA [cytosol]. fatty-acid-CoA ligase (tetradecenoate transport via vectoral Co-A coupling) (EC 6.2.1.2, 6.2.1.3), encoded by CP102272_1_292.
- ATP [cytosol] + CoA [cytosol] + H+ [extracellular space] + Palmitate [extracellular space] -> PPi [cytosol] + 2 H+ [cytosol] + AMP [cytosol] + Palmitoyl-CoA [cytosol]. fatty-acid-CoA ligase (hexadecanoate transport via vectoral Co-A coupling) (EC 6.2.1.2, 6.2.1.3), encoded by CP102272_1_292.
- ATP [cytosol] + CoA [cytosol] + H+ [extracellular space] + hexadecenoate [extracellular space] -> PPi [cytosol] + H+ [cytosol] + AMP [cytosol] + Hexadecenoyl-CoA [cytosol]. fatty-acid-CoA ligase (hexadecenoate transport via vectoral Co-A coupling) (EC 6.2.1.2, 6.2.1.3), encoded by CP102272_1_292.
- ATP [cytosol] + CoA [cytosol] + H+ [extracellular space] + ocdca [extracellular space] -> PPi [cytosol] + 2 H+ [cytosol] + AMP [cytosol] + strcoa [cytosol]. fatty-acid-CoA ligase (octadecanoate transport via vectoral Co-A coupling) (EC 6.2.1.2, 6.2.1.3), encoded by CP102272_1_292.
- ATP [cytosol] + CoA [cytosol] + H+ [extracellular space] + octadecenoate [extracellular space] -> PPi [cytosol] + H+ [cytosol] + AMP [cytosol] + Octadecenoyl-CoA [cytosol]. fatty-acid-CoA ligase (octadecenoate transport via vectoral Co-A coupling) (EC 6.2.1.2, 6.2.1.3), encoded by CP102272_1_292.
- ATP [cytosol] + CoA [cytosol] + H+ [extracellular space] + Hexanoate [extracellular space] -> PPi [cytosol] + 2 H+ [cytosol] + AMP [cytosol] + Hexanoyl-CoA [cytosol]. fatty-acid-CoA ligase (hexanoate transport via vectoral Co-A coupling) (EC 6.2.1.2, 6.2.1.3), encoded by CP102272_1_292.
- ATP [cytosol] + CoA [cytosol] + H+ [extracellular space] + octanoate [extracellular space] -> PPi [cytosol] + 2 H+ [cytosol] + AMP [cytosol] + Octanoyl-CoA [cytosol]. fatty-acid-CoA ligase (octanoate transport via vectoral Co-A coupling) (EC 6.2.1.2, 6.2.1.3), encoded by CP102272_1_292.
- ATP + CoA + octanoate -> PPi + H+ + AMP + Octanoyl-CoA in the cytosol. octanoyl-CoA ligase (EC 6.2.1.2, 6.2.1.3), encoded by CP102272_1_292.
- ATP + CoA + octadecynoate -> PPi + AMP + Octadecynoyl-CoA in the cytosol. fatty-acid--CoA ligase (octadecynoate) (EC 6.2.1.2, 6.2.1.3), encoded by CP102272_1_292.
- ATP + CoA + ocdca -> PPi + H+ + AMP + strcoa in the cytosol. acyl-coenzyme A ligase (EC 6.2.1.2, 6.2.1.3), encoded by CP102272_1_292.
- ATP + CoA + ddca -> PPi + H+ + AMP + Lauroyl-CoA in the cytosol. acyl-coenzyme A ligase (EC 6.2.1.2, 6.2.1.3), encoded by CP102272_1_292.
- ATP + CoA + Decanoate -> PPi + H+ + AMP + Decanoyl-CoA in the cytosol. fatty-acid--CoA ligase (decanoate), peroxisomal (EC 6.2.1.2, 6.2.1.3), encoded by CP102272_1_292.
- ATP + CoA + Fatty acid (Iso-C16:1) <-> PPi + H+ + AMP + Iso-C16:1 CoA in the cytosol. fatty-acid--CoA ligase (Iso-C16:1) (EC 6.2.1.2, 6.2.1.3), encoded by CP102272_1_292.
- ATP + CoA + Fatty acid (Anteiso-C17:1) <-> PPi + H+ + AMP + Anteiso-C17:1 CoA in the cytosol. fatty-acid--CoA ligase (anteiso-C17:1) (EC 6.2.1.2, 6.2.1.3), encoded by CP102272_1_292.
- ATP + CoA + Fatty acid (Iso-C17:1) <-> PPi + H+ + AMP + Iso-C17:1 CoA in the cytosol. fatty-acid--CoA ligase (Iso-C17:1) (EC 6.2.1.2, 6.2.1.3), encoded by CP102272_1_292.
- ATP + CoA + fa1 -> PPi + AMP + Iso-C14:0 CoA in the cytosol. fatty-acid--CoA ligase (Iso-C14:0) (EC 6.2.1.2, 6.2.1.3), encoded by CP102272_1_292.
- ATP + CoA + fa4 -> PPi + AMP + Anteiso-C15:0 CoA in the cytosol. fatty-acid--CoA ligase (anteiso-C15:0) (EC 6.2.1.2, 6.2.1.3), encoded by CP102272_1_292.
- ATP + CoA + fa3 -> PPi + AMP + Iso-C15:0 CoA in the cytosol. fatty-acid--CoA ligase (Iso-C15:0) (EC 6.2.1.2, 6.2.1.3), encoded by CP102272_1_292.
- ATP + CoA + fa6 -> PPi + AMP + Iso-C16:0 CoA in the cytosol. fatty-acid--CoA ligase (Iso-C16:0) (EC 6.2.1.2, 6.2.1.3), encoded by CP102272_1_292.
- ATP + CoA + fa11 -> PPi + AMP + Iso-C17:0 CoA in the cytosol. fatty-acid--CoA ligase (Iso-C17:0) (EC 6.2.1.2, 6.2.1.3), encoded by CP102272_1_292.
- ATP + CoA + Oleate -> PPi + H+ + AMP + cis-octadec-9-enoyl-coa in the cytosol. acyl coa transferase (c18:1(c9)) (EC 6.2.1.2, 6.2.1.3), encoded by CP102272_1_292.

Subsystem: long-chain fatty acid activation